AGORA2 Acinetobacter baumannii IS 58: Biotin metabolism
Organism: Acinetobacter baumannii IS 58
15 reactions and 7 genes.

reaction | equation | compartment | EC | gene rule | PMID
8-amino-7-oxononanoate synthase | L-alanine + proton + Pimeloyl-CoA ⇌ 8-Amino-7-oxononanoate + Carbon dioxide + Coenzyme A | cytosol | 2.3.1.47 | - | -
adenosylmethionine-8-amino-7-oxononanoate transaminase | 8-Amino-7-oxononanoate + S-Adenosyl-L-methionine ⇌ S-Adenosyl-4-methylthio-2-oxobutanoate + 7,8-Diaminononanoate | cytosol | 2.6.1.62 | 903914.3.1624.peg | -
dethiobiotin synthase | ATP + Carbon dioxide + 7,8-Diaminononanoate → ADP + Dethiobiotin + 3 proton + hydrogenphosphate | cytosol | 6.3.3.3 | 903914.3.1627.peg | -
Biotin synthase | S-Adenosyl-L-methionine + Dethiobiotin + Sulfur → Biotin + 5-Deoxyadenosine + proton + L-methionine | cytosol | 2.8.1.6 | 903914.3.2135.peg | -
biotin-carboxyl-carrier-protein:carbon-dioxide ligase (ADP-forming) | Holocarboxylase (biotin covalent bound to Lys residue of apoC) + ATP + Bicarbonate → ADP + Carboxybiotin-carboxyl-carrier protein + proton + hydrogenphosphate | cytosol | - | (ACINIS58_RS21575 or ACINIS58_RS10565) and (ACINIS58_RS10570 or ACINIS58_RS21575) and unknown genes | -
Malonyl-CoA methyltransferase BioC | S-Adenosyl-L-methionine + Malonyl-CoA → S-Adenosyl-L-homocysteine + Malonyl-CoA methyl ester | cytosol | 2.1.1.197 | - | -
Malonyl-CoA condensation catalyzed by FabH | proton + Malonyl-[acyl-carrier protein] + Malonyl-CoA methyl ester → 3-ketoglutaryl-ACP methyl ester + Carbon dioxide + Coenzyme A | cytosol | - | - | -
3-ketoacyl-ACP-reductase (FabG) | 3-ketoglutaryl-ACP methyl ester + proton + Nicotinamide adenine dinucleotide phosphate - reduced → 3-hydroxyglutaryl-ACP methyl ester + Nicotinamide adenine dinucleotide phosphate | cytosol | - | - | -
3-hydroxyacyl-ACP-dehydratase (FabZ) | 3-hydroxyglutaryl-ACP methyl ester → Enoylglutaryl-ACP methyl ester + Water | cytosol | - | - | -
Enoyl-ACP-reductase (FabI) | Enoylglutaryl-ACP methyl ester + proton + Nicotinamide adenine dinucleotide phosphate - reduced → Glutaryl-ACP methyl ester + Nicotinamide adenine dinucleotide phosphate | cytosol | - | - | -
Glutaryl-ACP condensation catalyzed by FabB or FabF | Glutaryl-ACP methyl ester + proton + Malonyl-[acyl-carrier protein] → 3-ketopimeloyl-ACP methyl ester + acyl carrier protein + Carbon dioxide | cytosol | - | - | -
3-ketoacyl-ACP-reductase (FabG) | 3-ketopimeloyl-ACP methyl ester + proton + Nicotinamide adenine dinucleotide phosphate - reduced → 3-hydroxypimeloyl-ACP methyl ester + Nicotinamide adenine dinucleotide phosphate | cytosol | - | - | -
3-hydroxyacyl-ACP-dehydratase (FabZ) | 3-hydroxypimeloyl-ACP methyl ester → Enoylpimeloyl-ACP methyl ester + Water | cytosol | - | - | -
Enoyl-ACP-reductase (FabI) | Enoylpimeloyl-ACP methyl ester + proton + Nicotinamide adenine dinucleotide phosphate - reduced → Nicotinamide adenine dinucleotide phosphate + Pimeloyl-ACP methyl ester | cytosol | - | - | -
Cleavage of ester from pimeloyl-ACP methyl ester (BioH) | Water + Pimeloyl-ACP methyl ester → proton + methanol + Pimeloyl-ACP | cytosol | 3.1.1.85 | 903914.3.1623_6.peg | -